Vitamin B6 metabolism in Staphylococcus epidermidis VCU144
Subsystem of AGORA2 Staphylococcus epidermidis VCU144, a genome-scale metabolic model of Staphylococcus epidermidis VCU144, version 2.01. It holds 7 reactions and 10 genes.

1. 2-(Acetamidomethylene)succinate amidohydrolase (deaminating,decarboxylating) (2ACAMSUCCAH)
   2-(Acetamidomethylene)succinate + 2 H2O + H+ => Acetate + CO2 + Ammonium + Succinic semialdehyde  (cytosol)
   Genes: EQW00_RS07275

2. 4-Hydroxy-L-threonine synthase (4HTHRS), EC 4.2.3.1
   H2O + O-Phospho-4-hydroxy-L-threonine => 4-Hydroxy-L-threonine + phosphate  (cytosol)
   Genes: thrC or SEVCU144_RS02955

3. Erythronate 4-phosphate (4per) dehydrogenase (PERD), EC 1.1.1.290
   4-Phospho-D-erythronate + NAD+ <=> H+ + NADH + 2-Oxo-3-hydroxy-4-phosphobutanoate  (cytosol)
   Genes: 904347.3.936_4.peg or 904347.3.973_4.peg

4. Pyridoxine biosynthesis glutamine amidotransferase (PLPS), EC 2.4.2.-
   Glyceraldehyde 3-phosphate + L-glutamine + D-ribulose 5-phosphate(2-) => L-glutamate + 3 H2O + H+ + phosphate + Pyridoxal 5-phosphate  (cytosol)
   Genes: SEVCU144_RS07330 or SEVCU144_RS07325

5. Pyridoxamine Kinase (PYDAMK), EC 2.7.1.35
   ATP + Pyridoxamine => ADP + H+ + Pyridoxamine 5-phosphate  (cytosol)
   Genes: thrB or SEVCU144_RS02960

6. Pyridoxal Kinase (PYDXK), EC 2.7.1.35
   ATP + Pyridoxal => ADP + H+ + Pyridoxal 5-phosphate  (cytosol)
   Genes: 904347.3.657_12.peg

7. Pyridoxine Kinase (PYDXNK), EC 2.7.1.35
   ATP + Pyridoxine => ADP + H+ + Pyridoxine 5-phosphate  (cytosol)
   Genes: SEVCU144_RS02960 or thrB

Genes: EQW00_RS07275, thrC, SEVCU144_RS02955, 904347.3.936_4.peg, 904347.3.973_4.peg, SEVCU144_RS07330, SEVCU144_RS07325, thrB, SEVCU144_RS02960, 904347.3.657_12.peg